A KEGG organism pathway
Organism: Mesorhizobium ciceri CC1192 (Prokaryotes > Bacteria > Alphaproteobacteria > Mesorhizobium)
Derived from the reference map by orthology, which does not show that the pathway is active here.

Reaction sequence 1
1) L-Aspartate => 4-Phospho-L-aspartate. ATP + L-Aspartate <=> ADP + 4-Phospho-L-aspartate (R00480, EC 2.7.2.4). Catalysed by aspartate kinase: A4R28_18655.
2) 4-Phospho-L-aspartate => L-Aspartate 4-semialdehyde. L-Aspartate 4-semialdehyde + Orthophosphate + NADP+ <=> 4-Phospho-L-aspartate + NADPH + H+ (R02291, EC 1.2.1.11). Catalysed by aspartate-semialdehyde dehydrogenase: A4R28_23725.
3) L-Aspartate 4-semialdehyde => (2S,4S)-4-Hydroxy-2,3,4,5-tetrahydrodipicolinate. L-Aspartate 4-semialdehyde + Pyruvate <=> (2S,4S)-4-Hydroxy-2,3,4,5-tetrahydrodipicolinate + H2O (R10147, EC 4.3.3.7). Catalysed by 4-hydroxy-tetrahydrodipicolinate synthase: A4R28_02910, A4R28_06935.
4) (2S,4S)-4-Hydroxy-2,3,4,5-tetrahydrodipicolinate => 2,3,4,5-Tetrahydrodipicolinate. 2,3,4,5-Tetrahydrodipicolinate + NAD+ + H2O <=> (2S,4S)-4-Hydroxy-2,3,4,5-tetrahydrodipicolinate + NADH + H+ (R04198, EC 1.17.1.8). Catalysed by 4-hydroxy-tetrahydrodipicolinate reductase: A4R28_03605, A4R28_24640. Alternatively: 2,3,4,5-Tetrahydrodipicolinate + NADP+ + H2O <=> (2S,4S)-4-Hydroxy-2,3,4,5-tetrahydrodipicolinate + NADPH + H+ (R04199, EC 1.17.1.8). Catalysed by 4-hydroxy-tetrahydrodipicolinate reductase: A4R28_03605, A4R28_24640.
5) 2,3,4,5-Tetrahydrodipicolinate => N-Succinyl-2-L-amino-6-oxoheptanedioate. Succinyl-CoA + 2,3,4,5-Tetrahydrodipicolinate + H2O <=> CoA + N-Succinyl-2-L-amino-6-oxoheptanedioate (R04365, EC 2.3.1.117). Catalysed by 2,3,4,5-tetrahydropyridine-2,6-dicarboxylate N-succinyltransferase: A4R28_25325.
6) N-Succinyl-2-L-amino-6-oxoheptanedioate <=> N-Succinyl-LL-2,6-diaminoheptanedioate. N-Succinyl-LL-2,6-diaminoheptanedioate + 2-Oxoglutarate <=> N-Succinyl-2-L-amino-6-oxoheptanedioate + L-Glutamate (R04475, EC 2.6.1.17). Catalysed by acetylornithine/N-succinyldiaminopimelate aminotransferase: A4R28_28650.
7) N-Succinyl-LL-2,6-diaminoheptanedioate => LL-2,6-Diaminoheptanedioate. N-Succinyl-LL-2,6-diaminoheptanedioate + H2O <=> Succinate + LL-2,6-Diaminoheptanedioate (R02734, EC 3.5.1.18). Catalysed by succinyl-diaminopimelate desuccinylase: A4R28_09660, A4R28_25350.
8) LL-2,6-Diaminoheptanedioate <=> meso-2,6-Diaminoheptanedioate (R02735, EC 5.1.1.7). Catalysed by diaminopimelate epimerase: A4R28_23495.
9) meso-2,6-Diaminoheptanedioate => L-Lysine. meso-2,6-Diaminoheptanedioate <=> L-Lysine + CO2 (R00451, EC 4.1.1.20). Catalysed by diaminopimelate decarboxylase: A4R28_18920.

Further reactions
- meso-2,6-Diaminoheptanedioate => UDP-N-acetylmuramoyl-L-alanyl-gamma-D-glutamyl-meso-2,6-diaminopimelate. ATP + UDP-N-acetylmuramoyl-L-alanyl-D-glutamate + meso-2,6-Diaminoheptanedioate <=> ADP + Orthophosphate + UDP-N-acetylmuramoyl-L-alanyl-gamma-D-glutamyl-meso-2,6-diaminopimelate (R02788, EC 6.3.2.13). Catalysed by UDP-N-acetylmuramoyl-L-alanyl-D-glutamate--2,6-diaminopimelate ligase: A4R28_11045.
- UDP-N-acetylmuramoyl-L-alanyl-gamma-D-glutamyl-meso-2,6-diaminopimelate => UDP-N-acetylmuramoyl-L-alanyl-D-glutamyl-6-carboxy-L-lysyl-D-alanyl-D-alanine. ATP + UDP-N-acetylmuramoyl-L-alanyl-gamma-D-glutamyl-meso-2,6-diaminopimelate + D-Alanyl-D-alanine <=> ADP + Orthophosphate + UDP-N-acetylmuramoyl-L-alanyl-D-glutamyl-6-carboxy-L-lysyl-D-alanyl-D-alanine (R04617, EC 6.3.2.10). Catalysed by UDP-N-acetylmuramoyl-tripeptide--D-alanyl-D-alanine ligase: A4R28_11040.
- L-Homoserine <=> L-Aspartate 4-semialdehyde. L-Homoserine + NAD+ <=> L-Aspartate 4-semialdehyde + NADH + H+ (R01773, EC 1.1.1.3). Catalysed by homoserine dehydrogenase: A4R28_05975.
- L-Homoserine <=> L-Aspartate 4-semialdehyde. L-Homoserine + NADP+ <=> L-Aspartate 4-semialdehyde + NADPH + H+ (R01775, EC 1.1.1.3). Catalysed by homoserine dehydrogenase: A4R28_05975.

Name of this pathway: Lysine biosynthesis - Mesorhizobium ciceri CC1192
KEGG pathway mcic00300
Class: Metabolism > Amino acid metabolism

Modules complete in this genome
- Lysine biosynthesis, succinyl-DAP pathway, aspartate => lysine (M00016)
